One subsystem of Path2Models BMID000000142186, a genome-scale metabolic model of Geobacillus sp. GHH01: 10 reactions and 7 genes.
The model assigns no subsystems; reactions are grouped by the KEGG pathway of their KEGG reaction, so a group may be only a fragment of its pathway. Arrows are two-way because the pipeline did not curate directions.

1. 5,10-Methylenetetrahydrofolate:glycine hydroxymethyltransferase, EC 2.1.2.1
   (6R)-5,10-methylenetetrahydrofolate + H2O + glycine <-> L-serine + (6S)-5,6,7,8-tetrahydrofolate  (intracellular)
   Genes: GHH_c34630 or GHH_c25020
   KEGG R00945

2. (5-Glutamyl)-peptide:amino-acid 5-glutamyltransferase, EC 2.3.2.2
   H2O + gamma-Glutamyl-beta-cyanoalanine <-> H(+) + 3-cyano-L-alaninate + L-glutamate  (intracellular)
   Genes: GHH_c34290
   KEGG R03970

3. gamma-Glutamyl-beta-aminopropiononitrile amidohydrolase, EC 2.3.2.2
   H2O + gamma-glutamyl-beta-aminopropiononitrile <-> β-aminopropionitrile + L-glutamate  (intracellular)
   Genes: GHH_c34290
   KEGG R03971

4. RXN-5341.c, EC 3.2.1.21
   H2O + linamarin <-> beta-D-glucose + 2-hydroxy-2-methylpropanenitrile  (intracellular)
   Genes: GHH_c33750
   KEGG R10040

5. RXN-9674.c, EC 3.2.1.21
   beta-D-glucose + (2R)-2-hydroxy-2-methylbutanenitrile <-> lotaustralin + H2O  (intracellular)
   Genes: GHH_c33750
   KEGG R10039

6. RXN-9588.c, EC 3.2.1.-, 3.2.1.21
   H2O + dhurrin <-> beta-D-glucose + (S)-4-hydroxymandelonitrile  (intracellular)
   Genes: GHH_c33750
   KEGG R10035

7. amygdalin beta-glucosidase, EC 3.2.1.117, 3.2.1.21
   H2O + (R)-amygdalin <-> (R)-prunasin + D-glucopyranose  (intracellular)
   Genes: GHH_c33750
   KEGG R02985

8. (R)-Prunasin beta-D-glucohydrolase, EC 3.2.1.118, 3.2.1.21
   H2O + (R)-prunasin <-> mandelonitrile + D-glucopyranose  (intracellular)
   Genes: GHH_c33750
   KEGG R02558

9. L-Asparagine amidohydrolase, EC 3.5.1.1, 3.5.1.38, 3.5.5.4
   NH4(+) + L-aspartate(1-) <-> L-asparagine zwitterion + H2O  (intracellular)
   Genes: GHH_c23220 or GHH_c06520 or GHH_c08560
   KEGG R00485

10. L-aspartate:ammonia ligase (AMP-forming), EC 6.3.1.1, 6.3.5.4
   H(+) + diphosphate(3-) + AMP + L-asparagine zwitterion <-> NH4(+) + ATP + L-aspartate(1-)  (intracellular)
   Genes: GHH_c06520 or GHH_c08560 or GHH_c23220
   KEGG R00483

Subsystem: Cyanoamino acid metabolism